One subsystem of blankName (saracardoso/Metabolic_Models), a genome-scale metabolic model of Homo sapiens: 18 reactions and 18 genes.

- 2-amino-3-oxoadipate + H+ -> 5-aminolevulinate + CO2 in the mitochondria. MAR04657 (EC 2.3.1.37), encoded by ALAS1 or ALAS2 or CPNE7. PMID 7592562. KEGG R02270. Closed in the default model.
- 2 5-aminolevulinate -> H+ + 2 H2O + porphobilinogen in the cytosol. MAR04744 (EC 4.2.1.24), encoded by ALAD. PMID 15144063, 2394940. Rhea 24065, 24064; KEGG R00036; MetaNetX MNXR103095.
- H2O + 4 porphobilinogen -> 4 H+ + hydroxymethylbilane + 4 NH3 in the cytosol. MAR04746 (EC 2.5.1.61), encoded by HMBS. PMID 1418238. Rhea 13186, 13185; KEGG R00084; MetaNetX MNXR100658.
- hydroxymethylbilane -> H2O + uroporphyrinogen III in the cytosol. MAR04748 (EC 4.2.1.75), encoded by UROS. PMID 3138984, 6466301, 7092213. Rhea 18966, 18965; KEGG R03165; MetaNetX MNXR105139.
- 4 H+ + uroporphyrinogen III -> 4 CO2 + coproporphyrinogen III in the cytosol. MAR04750 (EC 4.1.1.37), encoded by UROD. Rhea 19866, 19865; KEGG R03197; MetaNetX MNXR105140. Closed in the default model.
- coproporphyrinogen III + 2 H+ + O2 -> 2 CO2 + 2 H2O + protoporphyrinogen IX in the cytosol. MAR04752 (EC 1.3.3.3), encoded by CPOX. PMID 11248690, 16176984, 16239244. Rhea 18258, 18257; KEGG R03220; MetaNetX MNXR96880.
- 3 O2 + protoporphyrinogen IX -> 3 H2O2 + protoporphyrin in the cytosol. MAR04757 (EC 1.3.3.4), encoded by PPOX. KEGG R03222; MetaNetX MNXR103128.
- coproporphyrin III + 6 H+ <-> coproporphyrinogen III in the cytosol. MAR04770, no gene assigned. PMID 11281297.
- 6 H+ + uroporphyrin I <-> uroporphyrinogen III in the cytosol. MAR04769, no gene assigned. PMID 11281297.
- H2O + uroporphyrinogen I <-> hydroxymethylbilane in the cytosol. MAR04771, no gene assigned. KEGG R03166; MetaNetX MNXR105136.
- 3 O2 + protoporphyrinogen IX -> 3 H2O2 + protoporphyrin in the mitochondria. MAR04755 (EC 1.3.3.4), encoded by PPOX. PMID 14535846, 16621625, 9578577. KEGG R03222; MetaNetX MNXR103128, MNXR103132. Closed in the default model.
- Fe2+ [mitochondria] + protoporphyrin [mitochondria] -> 2 H+ [cytosol] + heme [mitochondria]. MAR04758 (EC 4.99.1.1), encoded by FECH. PMID 11175906, 11215517, 11853551, 11947230, 1624416, 182145, 2310748, 3196293, 3702737, 406931, 6425295, 7309736, 8818224, 9712849, 9808757. Rhea 22586, 22584; KEGG R00310; MetaNetX MNXR99471. Closed in the default model.
- biliverdin + H+ + NADH -> bilirubin + NAD+ in the cytosol. MAR04764 (EC 1.3.1.24), encoded by BLVRB or BLVRA. KEGG R02391; MetaNetX MNXR96260.
- 4 H+ + uroporphyrinogen I -> 4 CO2 + coproporphyrinogen I in the cytosol. MAR04772 (EC 4.1.1.37), encoded by UROD. PMID 17360334. Rhea 31240, 31239; KEGG R04972; MetaNetX MNXR105141, MNXR105381.
- coproporphyrin I + 6 H+ <-> coproporphyrinogen I in the cytosol. MAR04773, no gene assigned. PMID 11281297. MetaNetX MNXR103784.
- biliverdin + H+ + NADPH -> bilirubin + NADP+ in the cytosol. MAR08634 (EC 1.5.1.30, 1.3.1.24), encoded by BLVRB or BLVRA. KEGG R02393; MetaNetX MNXR96259. Closed in the default model.
- 4 Fe2+ + 4 H+ + O2 -> 4 Fe3+ + 2 H2O in the extracellular. MAR03991 (EC 1.16.3.1), encoded by CP or HPS3 or FXN or FTH1 or FTMT. PMID 16405854, 2154449, 9162052, 9722559. KEGG R00078; MetaNetX MNXR99561.
- ascorbate + 2 Fe3+ -> dehydroascorbic acid + 2 Fe2+ + 2 H+ in the extracellular. MAR06395 (EC 1.-.-.-), encoded by CYBRD1. MetaNetX MNXR99523.

Subsystem: Porphyrin metabolism